mutant_icd (IdunBurgos/SteadierCom-Case-Studies): Murein Biosynthesis
Organism: an organism or community that the file does not name
15 reactions and 19 genes.
The model file names no subsystems; reactions are grouped by the subsystem or pathway that their identifiers have in BiGG, VMH, KEGG or MetaCyc, so a group may be only a fragment of its pathway.

reaction | equation | compartment | EC | gene rule | PMID
Murein polymerizing transglycosylase | 2 Undecaprenyl-diphospho-N-acetylmuramoyl-(N-acetylglucosamine)-L-ala-D-glu-meso-2,6-diaminopimeloyl-D-ala-D-ala [cytosol] => 2 H+ [cytosol] + Two linked disacharide pentapeptide murein units (uncrosslinked, middle of chain) [periplasm] + 2 Undecaprenyl diphosphate [cytosol] | several | - | (murJ and ftsW and mtgA) or (mrcA and murJ and ftsW) or (pbpC and murJ and ftsW) or (mrcB and murJ and ftsW) | -
Murein polymerizing transglycosylase 2 (three linked units) | Two linked disacharide pentapeptide murein units (uncrosslinked, middle of chain) [periplasm] + Undecaprenyl-diphospho-N-acetylmuramoyl-(N-acetylglucosamine)-L-ala-D-glu-meso-2,6-diaminopimeloyl-D-ala-D-ala [cytosol] => H+ [cytosol] + Three linked disacharide pentapeptide murein units (uncrosslinked, middle of chain) [periplasm] + Undecaprenyl diphosphate [cytosol] | several | - | (mrcB and murJ and ftsW) or (murJ and ftsW and mtgA) or (mrcA and murJ and ftsW) or (pbpC and murJ and ftsW) | -
Murein crosslinking transpeptidase 1A:(A2pm->D-ala) (periplasm) | Three linked disacharide pentapeptide murein units (uncrosslinked, middle of chain) => 2 D-Alanine + Three disacharide linked murein units (pentapeptide crosslinked tetrapeptide (A2pm->D-ala) tetrapeptide corsslinked tetrapeptide (A2pm->D-ala)) (middle of chain) | periplasm | - | (mrdA and ftsI and mrcA) or (mrdA and ftsI and mrcB) | -
Murein D,D-carboxypeptidase (murein5px4px4p) (periplasm) | H2O + Three disacharide linked murein units (pentapeptide crosslinked tetrapeptide (A2pm->D-ala) tetrapeptide corsslinked tetrapeptide (A2pm->D-ala)) (middle of chain) => D-Alanine + Three disacharide linked murein units (tetrapeptide crosslinked tetrapeptide (A2pm->D-ala) & tetrapeptide corsslinked tetrapeptide (A2pm->D-ala)) (middle of chain) | periplasm | 3.4.16.4 | dacA or dacB or dacC or dacD or yfeW or ampH | -
Murein crosslinking transpeptidase 1A:(A2pm->D-ala) (periplasm) | Two linked disacharide pentapeptide murein units (uncrosslinked, middle of chain) => D-Alanine + Two disacharide linked murein units, pentapeptide crosslinked tetrapeptide (A2pm->D-ala) (middle of chain) | periplasm | - | (mrdA and ftsI and mrcA) or (mrdA and ftsI and mrcB) | -
Murein D,D-carboxypeptidase (murein5px4p) (periplasm) | H2O + Two disacharide linked murein units, pentapeptide crosslinked tetrapeptide (A2pm->D-ala) (middle of chain) => D-Alanine + Two disacharide linked murein units, tetrapeptide corsslinked tetrapeptide (A2pm->D-ala) (middle of chain) | periplasm | 3.4.16.4 | dacA or dacB or dacC or dacD or ampH or yfeW | -
Murein L,D-carboxypeptidase (murein5px4p) (periplasm) | H2O + Two disacharide linked murein units, pentapeptide crosslinked tetrapeptide (A2pm->D-ala) (middle of chain) => D-Alanyl-D-alanine + Two disacharide linked murein units, tripeptide crosslinked tetrapeptide (A2pm->D-ala) (middle of chain) | periplasm | 3.4.17.13 | ldtD or ldtA or ldtC or ldtE or ldtB | -
Murein crosslinking transpeptidase 1B:(A2pm->A2pm) (periplasm) | Two linked disacharide pentapeptide murein units (uncrosslinked, middle of chain) => D-Alanyl-D-alanine + Two disacharide linked murein units, pentapeptide corsslinked tripeptide (A2pm->A2pm) (middle of chain) | periplasm | - | ldtE or ldtD | -
Murein L,D-carboxypeptidase (murein5px3p) (periplasm) | H2O + Two disacharide linked murein units, pentapeptide corsslinked tripeptide (A2pm->A2pm) (middle of chain) => D-Alanyl-D-alanine + Two disacharide linked murein units, tripeptide crosslinked tripeptide (A2pm->A2pm) (middle of chain) | periplasm | 3.4.17.13 | ldtD or ldtA or ldtC or ldtE or ldtB | -
Murein D,D-carboxypeptidase (murein5p5p) (periplasm) | H2O + Two linked disacharide pentapeptide murein units (uncrosslinked, middle of chain) => D-Alanine + Two linked disacharide pentapeptide and tetrapeptide murein units (uncrosslinked, middle of chain) | periplasm | 3.4.16.4 | dacA or dacB or dacC or dacD or yfeW or ampH | -
Murein D,D-carboxypeptidase (murein5p4p) (periplasm) | H2O + Two linked disacharide pentapeptide and tetrapeptide murein units (uncrosslinked, middle of chain) => D-Alanine + Two linked disacharide tetrapeptide murein units (uncrosslinked, middle of chain) | periplasm | 3.4.16.4 | dacA or dacB or dacC or dacD or yfeW or ampH | -
Murein L,D-carboxypeptidase (murein4p4p) (periplasm) | H2O + Two linked disacharide tetrapeptide murein units (uncrosslinked, middle of chain) => D-Alanine + Two linked disacharide tetrapeptide and tripeptide murein units (uncrosslinked, middle of chain) | periplasm | 3.4.17.13 | ldtD or ldtA or ldtC or ldtE or ldtB | -
Murein L,D-carboxypeptidase (murein4p3p) (periplasm) | H2O + Two linked disacharide tetrapeptide and tripeptide murein units (uncrosslinked, middle of chain) => D-Alanine + Two linked disacharide tripeptide murein units (uncrosslinked, middle of chain) | periplasm | 3.4.17.13 | ldtC or ldtB or ldtA or ldtE or ldtD | -
Murein L,D-carboxypeptidase (murein5p5p) (periplasm) | H2O + Two linked disacharide pentapeptide murein units (uncrosslinked, middle of chain) => D-Alanyl-D-alanine + Two linked disacharide pentapeptide and tripeptide murein units (uncrosslinked, middle of chain) | periplasm | 3.4.17.13 | ldtC or ldtE or ldtB or ldtD or ldtA | -
Murein D,D-carboxypeptidase (murein5p3p) (periplasm) | H2O + Two linked disacharide pentapeptide and tripeptide murein units (uncrosslinked, middle of chain) => D-Alanine + Two linked disacharide tetrapeptide and tripeptide murein units (uncrosslinked, middle of chain) | periplasm | 3.4.16.4 | dacA or dacB or dacC or dacD or yfeW or ampH | -

Genes: dacA, dacB, dacC, dacD, ampH, yfeW, murJ, ftsW, mtgA, mrcA, pbpC, mrcB, mrdA, ftsI, ldtE, ldtD, ldtC, ldtB, ldtA